AGORA2 Vibrio parahaemolyticus BB22OP: Folate metabolism
Organism: Vibrio parahaemolyticus BB22OP
30 reactions and 38 genes.

1. 4-amino-4-deoxychorismate synthase, EC 2.6.1.85
   chorismate + L-glutamine -> 4-amino-4-deoxychorismate + L-glutamate  (cytosol)
   Genes: 1211705.3.1758_22.peg or 1211705.3.1831_21.peg or 1211705.3.2698_21.peg
   MetaNetX MNXR30623

2. 4-aminobenzoate synthase, EC 4.1.3.38
   4-amino-4-deoxychorismate -> 4-Aminobenzoate + H+ + Pyruvate  (cytosol)
   Genes: 1211705.3.1918.peg
   MetaNetX MNXR467

3. dihydropteroate synthase, EC 2.5.1.15
   2-Amino-4-hydroxy-6-hydroxymethyl-7,8-dihydropteridine + 4-Aminobenzoate -> Dihydropteroate + H2O  (cytosol)
   Genes: (VPBB_RS11615 or WP_005481601.1) or WP_015296477.1
   MetaNetX MNXR1587

4. dihydrofolate synthase, EC 6.3.2.12
   ATP + Dihydropteroate + L-glutamate -> ADP + 7,8-Dihydrofolate + H+ + phosphate  (cytosol)
   Genes: 1211705.3.2041_11_19.peg
   MetaNetX MNXR32670

5. dihydrofolate reductase, EC 1.5.1.3
   7,8-Dihydrofolate + NADP+ <-> Folate + NADPH  (cytosol)
   Genes: WP_005459612.1 or VPBB_RS01720
   MetaNetX MNXR2269

6. Dihydrofolate Reductase, EC 1.5.1.3
   7,8-Dihydrofolate + H+ + NADPH <-> NADP+ + 5,6,7,8-Tetrahydrofolate  (cytosol)
   Genes: 1211705.3.344_12.peg
   Rhea 15012; KEGG R00939; MetaNetX MNXR97401

7. 5-Formyltetrahydrofolate:L-glutamate N-formiminotransferase
   5-formyltetrahydrofolate(2-) + L-glutamate <-> H+ + N-Formyl-L-glutamate + 5,6,7,8-Tetrahydrofolate  (cytosol)
   Genes: VPBB_RS14955 or WP_015297513.1

8. TetrahydrofolateL-glutamate gamma-ligase (ADP-forming), EC 6.3.2.17
   ATP + L-glutamate + 5,6,7,8-Tetrahydrofolate -> ADP + H+ + phosphate + Tetrahydrofolyl-[Glu](2)  (cytosol)
   Genes: 1211705.3.2041_11_19.peg
   MetaNetX MNXR82872

9. Formate-Tetrahydrofolate Ligase, EC 6.3.2.17
   ATP + Formate + 5,6,7,8-Tetrahydrofolate -> 10-Formyltetrahydrofolate + ADP + phosphate  (cytosol)
   Genes: VPBB_RS19130 or WP_015313212.1
   MetaNetX MNXR2319

10. Folylpolyglutamate Synthetase (10Fthf), EC 6.3.2.17
   10-Formyltetrahydrofolate + ATP + 4 L-glutamate -> 10-formyltetrahydrofolate-[Glu](5) + ADP + 3 H2O + H+ + phosphate  (cytosol)
   Genes: VPBB_RS10190 and VPBB_RS10190
   MetaNetX MNXR81305

11. formyltetrahydrofolate deformylase, EC 3.5.1.10
   10-Formyltetrahydrofolate + H2O -> Formate + H+ + 5,6,7,8-Tetrahydrofolate  (cytosol)
   Genes: VPBB_RS04195 or WP_005478783.1
   MetaNetX MNXR2317

12. Glutamate formiminotransferase (EC 2.1.2.5) @ Glutamate formyltransferase
   5-Formiminotetrahydrofolate + L-glutamate <-> N-Formimidoyl-L-glutamate + H+ + 5,6,7,8-Tetrahydrofolate  (cytosol)
   Genes: VPBB_RS14955 or WP_015297513.1
   MetaNetX MNXR32839

13. Glycine Cleavage System, EC 2.1.2.10
   Glycine + NAD+ + 5,6,7,8-Tetrahydrofolate -> CO2 + 5,10-Methylenetetrahydrofolate + NADH + Ammonium  (cytosol)
   Genes: VPBB_RS10660 or WP_015297128.1
   MetaNetX MNXR83036

14. methylenetetrahydrofolate reductase NADPH2, EC 1.5.1.20
   5-Methyltetrahydrofolate + NADP+ <-> 2 H+ + 5,10-Methylenetetrahydrofolate + NADPH  (cytosol)
   Genes: VPBB_RS13455 or WP_005465139.1
   MetaNetX MNXR3645

15. Methylenetetrahydrofolate Dehydrogenase (NADP), EC 1.5.1.5
   5,10-Methylenetetrahydrofolate + NADP+ <-> 5,10-Methenyltetrahydrofolate + NADPH  (cytosol)
   Genes: VPBB_RS04270 and VPBB_RS04270
   Rhea 22815; KEGG R01220; MetaNetX MNXR101749

16. aminomethyltransferase
   5-formyltetrahydrofolate(2-) + H+ <-> H2O + 5,10-Methenyltetrahydrofolate  (cytosol)
   Genes: VPBB_RS10660 or WP_015297128.1
   MetaNetX MNXR2272

17. Methenyltetrahydrofolate Cyclohydrolase, EC 3.5.4.9
   H2O + 5,10-Methenyltetrahydrofolate <-> 10-Formyltetrahydrofolate + H+  (cytosol)
   Genes: (WP_015313212.1 or VPBB_RS19130) or (VPBB_RS04270 and VPBB_RS04270)
   Rhea 23703; KEGG R01655; MetaNetX MNXR101748

18. rxn03005
   N2-Formyl-N1-(5-phospho-D-ribosyl)glycinamide + 2 H+ + 5,6,7,8-Tetrahydrofolate <-> N1-(5-Phospho-D-ribosyl)glycinamide + H2O + 5,10-Methenyltetrahydrofolate  (cytosol)
   Genes: VPBB_RS10660 or WP_015297128.1

19. dihydropteroate synthase, EC 2.5.1.15
   2-Amino-4-hydroxy-6-hydroxymethyl-7,8-dihydropteridine diphosphate + 4-Aminobenzoate -> Dihydropteroate + Diphosphate  (cytosol)
   Genes: 1211705.3.2328.peg
   MetaNetX MNXR69004

20. alkaline phosphatase (Dihydroneopterin), EC 3.1.3.1
   7,8-dihydroneopterin 3-triphosphate(4-) + 3 H2O -> Dihydroneopterin + 2 H+ + 3 phosphate  (cytosol)
   Genes: WP_015313335.1 or WP_015313047.1 or WP_015297083.1 or VPBB_RS22725 or VPBB_RS17865 or VPBB_RS10070 or VPBB_RS20140
   MetaNetX MNXR603

21. dihydroneopterin aldolase, EC 4.1.2.25
   Dihydroneopterin -> 2-Amino-4-hydroxy-6-hydroxymethyl-7,8-dihydropteridine + glycolaldehyde  (cytosol)
   Genes: 1211705.3.396_7.peg
   MetaNetX MNXR1567

22. 2-amino-4-hydroxy-6-hydroxymethyldihydropteridine diphosphokinase, EC 2.7.6.3
   2-Amino-4-hydroxy-6-hydroxymethyl-7,8-dihydropteridine + ATP -> 2-Amino-4-hydroxy-6-hydroxymethyl-7,8-dihydropteridine diphosphate + AMP + H+  (cytosol)
   Genes: 1211705.3.2370.peg or 1211705.3.397.peg
   MetaNetX MNXR55638

23. Meso-diaminopimelate D-dehydrogenase, EC 1.4.1.16
   meso-2,6-Diaminoheptanedioate + H2O + NADP+ <-> H+ + L-2-Amino-6-oxopimelate + NADPH + Ammonium  (cytosol)
   Genes: 1211705.3.2872.peg
   MetaNetX MNXR93769

24. Dihydroneopterin triphosphate pyrophosphatase, EC 3.6.1.-
   7,8-dihydroneopterin 3-triphosphate(4-) + H2O -> Dihydroneopterin monophosphate + H+ + Diphosphate  (cytosol)
   MetaNetX MNXR1717

25. Dihydroneopterin monophosphate dephosphorylase, EC 3.6.1.-
   Dihydroneopterin monophosphate + H2O -> Dihydroneopterin + phosphate  (cytosol)
   MetaNetX MNXR1716

26. 5-Formethyltetrahydrofolate Cyclo-Ligase, EC 6.3.3.2
   5-formyltetrahydrofolate(2-) + ATP -> ADP + 5,10-Methenyltetrahydrofolate + phosphate  (cytosol)
   Genes: VPBB_RS12275 or WP_015297280.1
   Rhea 10491; KEGG R02301; MetaNetX MNXR99668

27. GTP 7, 8-8, 9-Dihydrolase, EC 3.5.4.16
   GTP + H2O -> Formamidopyrimidine nucleoside triphosphate  (cytosol)
   Genes: VPBB_RS20600
   MetaNetX MNXR2834

28. Formamidopyrimidine Nucleoside Triphosphate 7, 8-8, 9-Dihydrolase, EC 3.5.4.16
   Formamidopyrimidine nucleoside triphosphate + H2O -> 2,5-Diaminopyrimidine nucleoside triphosphate + Formate + H+  (cytosol)
   Genes: VPBB_RS20600
   MetaNetX MNXR85297

29. GTP 7, 8-8, 9-Dihydrolase, EC 3.5.4.16
   2,5-Diaminopyrimidine nucleoside triphosphate -> 2,5-Diamino-6-(5-triphosphoryl-3,4-trihydroxy-2-oxopentyl)- amino-4-oxopyrimidine  (cytosol)
   Genes: VPBB_RS20600
   MetaNetX MNXR74388

30. 2-Amino-4-Hydroxy-6- (Erythro-1, 2, 3-Trihydroxypropyl) Dihydropteridine Triphosphate 7, 8-8, 9-Dihydrolase, EC 3.5.4.16
   7,8-dihydroneopterin 3-triphosphate(4-) + H2O -> 2,5-Diamino-6-(5-triphosphoryl-3,4-trihydroxy-2-oxopentyl)- amino-4-oxopyrimidine  (cytosol)
   Genes: VPBB_RS20600
   MetaNetX MNXR74304

Genes: VPBB_RS14955, WP_015297513.1, 1211705.3.1918.peg, 1211705.3.1758_22.peg, 1211705.3.1831_21.peg, 1211705.3.2698_21.peg, WP_015313335.1, WP_015313047.1, WP_015297083.1, VPBB_RS22725, VPBB_RS17865, VPBB_RS10070, VPBB_RS20140, 1211705.3.2872.peg, WP_005459612.1, VPBB_RS01720, 1211705.3.344_12.peg, 1211705.3.2041_11_19.peg, 1211705.3.396_7.peg, VPBB_RS11615, WP_005481601.1, WP_015296477.1, 1211705.3.2328.peg, VPBB_RS10660, WP_015297128.1, VPBB_RS10190, VPBB_RS12275, WP_015297280.1, VPBB_RS04195, WP_005478783.1, VPBB_RS19130, WP_015313212.1, 1211705.3.2370.peg, 1211705.3.397.peg, VPBB_RS13455, WP_005465139.1, VPBB_RS04270, VPBB_RS20600